One subsystem of Pseudomonas_aeruginosa_BLD18_SEED_model (liaochen1988/Source_code_for_Pseudomonas_Metabolomics_Paper), a genome-scale metabolic model of Pseudomonas aeruginosa: 9 reactions and 28 genes.
The model file names no subsystems; reactions are grouped by the subsystem or pathway that their identifiers have in BiGG, VMH, KEGG or MetaCyc, so a group may be only a fragment of its pathway.

reaction | equation | compartment | EC | gene rule | PMID
3 Oxopropanoate NAD oxidoreductase decarboxylating CoA acetylating | NAD + CoA + 3-Oxopropanoate <=> NADH + CO2 + Acetyl-CoA | cytosol_0 | 1.2.1.18, 1.2.1.27 | fig|287.6643.peg.5036 or fig|287.6643.peg.1523 | -
N-Acetyl-beta-alanine amidohydrolase | H2O + N-Acetyl-beta-alanine <=> Acetate + beta-Alanine | cytosol_0 | 3.5.1.21 | fig|287.6643.peg.1325 | -
L-Alanine:3-oxopropanoate aminotransferase | L-Alanine + 3-Oxopropanoate <=> Pyruvate + beta-Alanine | cytosol_0 | 2.6.1.18 | fig|287.6643.peg.146 or fig|287.6643.peg.6356 or fig|287.6643.peg.346 or fig|287.6643.peg.245 | -
3 aminopropanal NAD oxidoreductase | NADH + 2 H+ + beta-Alanine <=> H2O + NAD + 3-Aminopropanal | cytosol_0 | 1.2.1.-, 1.2.1.19, 1.2.1.3 | fig|287.6643.peg.3488 or fig|287.6643.peg.832 or fig|287.6643.peg.428 or fig|287.6643.peg.243 or fig|287.6643.peg.1592 or fig|287.6643.peg.1016 or fig|287.6643.peg.6354 or fig|287.6643.peg.3637 | -
Pantoate beta alanine ligase AMP forming | ATP + beta-Alanine + Pantoate => PPi + AMP + 2 H+ + PAN | cytosol_0 | 6.3.2.1 | fig|287.6643.peg.5644 | -
rxn02261 | CoA + 2 H+ + Hydracrylic acid <=> H2O + 3-Hydroxypropanoyl-CoA | cytosol_0 | 3.1.2.4 | fig|287.6643.peg.5039 | -
3-Hydroxypropionyl-CoA hydro-lyase | 3-Hydroxypropanoyl-CoA <=> H2O + Acrylyl-CoA | cytosol_0 | 4.2.1.116, 4.2.1.17 | (fig|287.6643.peg.2541 or fig|287.6643.peg.6195 or fig|287.6643.peg.2141 or fig|287.6643.peg.4000 or fig|287.6643.peg.5210 or fig|287.6643.peg.1670 or fig|287.6643.peg.2324 or fig|287.6643.peg.4756) or fig|287.6643.peg.1917 | -
beta alanyl CoA ammonia lyase acryloyl CoA forming | beta-Alanyl-CoA <=> NH3 + Acrylyl-CoA | cytosol_0 | 4.3.1.6 | fig|287.6643.peg.6273 | -
L aspartate 1 carboxy lyase beta alanine forming | L-Aspartate + H+ => CO2 + beta-Alanine | cytosol_0 | 4.1.1.11, 4.1.1.15 | fig|287.6643.peg.5645 | -

Subsystem: beta-Alanine metabolism